Methane metabolism in Prevotella dentalis DSM 3688
Subsystem of 908937.28 (emmamglass/ProbioticsAndWomensHealth), a genome-scale metabolic model of Prevotella dentalis DSM 3688. It holds 7 reactions and 9 genes.
The model file names no subsystems; reactions are grouped by the subsystem or pathway that their identifiers have in BiGG, VMH, KEGG or MetaCyc, so a group may be only a fragment of its pathway.
Gene identifiers with a prefix, such as pdt:Prede_0276, appear to be sequence matches in KEGG and can belong to other species.

reaction | equation | compartment | EC | gene rule | PMID
rxn31335_c: Fructose-Bisphosphate Aldolase, Putative | Glycerone-phosphate + Glyceraldehyde3-phosphate <=> D-fructose-1,6-bisphosphate | cytosol | 4.1.2.13 | pdt:Prede_0276 or msd:MYSTI_03261 | -
rxn31218_c: Fructose-1,6-Bisphosphatase, Putative / D-Fructose-1,6-Bisphosphate 1-Phosphohydrolase, Putative / Fbpase, Putative | H2O + D-fructose-1,6-bisphosphate <=> Phosphate + D-fructose-6-phosphate | cytosol | 3.1.3.11 | pdt:Prede_0600 | -
rxn34257_c: Phosphofructokinase | ATP + D-fructose-6-phosphate <=> ADP + H+ + D-fructose-1,6-bisphosphate | cytosol | 2.7.1.11 | pdt:Prede_2642 | -
rxn38706_c: S-FORMYLGLUTATHIONE-HYDROLASE-RXN | S-Formylglutathione + H2O <=> GSH + Formate + H+ | cytosol | 3.1.2.12 | pgi:PG_0425 | -
rxn07849_c: rxn07849 | Formylmethanofuran + H2O <=> Methanofuran + Formate | cytosol | 1.2.99.5 | mhz:Metho_1080 or aar:Acear_0784 | -
rxn33750_c: Formate dehydrogenase (NADP+) | NADP + Formate => NADPH + CO2 | cytosol | 1.17.1.10, 1.2.1.43 | psel:GM415_12865 | -
rxn15964_c: 5,10-methylenetetrahydromethanopterin:glycine hydroxymethyltransferase | H4MPT + L-Serine <=> 5,10-Methylenetetrahydromethanopterin + H2O + Glycine | cytosol | 2.1.2.-, 2.1.2.1 | pdt:Prede_0759 | -

Genes: pdt:Prede_0276, msd:MYSTI_03261, pgi:PG_0425, pdt:Prede_0600, pdt:Prede_2642, mhz:Metho_1080, aar:Acear_0784, psel:GM415_12865, pdt:Prede_0759